Thiamine metabolism in Paenibacillus polymyxa (strain E681)
Subsystem of Path2Models BMID000000141863, a genome-scale metabolic model of Paenibacillus polymyxa (strain E681). It holds 14 reactions and 18 genes.
The model assigns no subsystems; reactions are grouped by the KEGG pathway of their KEGG reaction, so a group may be only a fragment of its pathway. Arrows are two-way because the pipeline did not curate directions.

1. ATP:thiamine-diphosphate phosphotransferase, EC 2.7.4.15, 2.7.6.2
   Thiamin triphosphate + ADP <-> ATP + Thiamine diphosphate  (intracellular)
   Genes: PPE_02535
   KEGG R00616

2. ATP:thiamine diphosphotransferase, EC 2.7.6.2
   H(+) + AMP + Thiamine diphosphate <-> ATP + Thiamine  (intracellular)
   Genes: PPE_02535
   KEGG R00619

3. Thiamin hydrolase, EC 3.5.99.2
   H2O + Thiamine <-> H(+) + 4-amino-5-hydroxymethyl-2-methylpyrimidine + 5-(2-hydroxyethyl)-4-methylthiazole  (intracellular)
   Genes: PPE_03732
   KEGG R02133

4. R03472
   4-amino-5-hydroxymethyl-2-methylpyrimidine <-> 5-amino-1-(5-phosphonato-D-ribosyl)imidazol-3-ium  (intracellular)
   Genes: PPE_00711
   KEGG R03472

5. ATP:4-amino-5-hydroxymethyl-2-methylpyrimidine 5-phosphotransferase, EC 2.7.1.49
   H(+) + ADP + 4-amino-2-methyl-5-phosphonatomethylpyrimidine(2-) <-> ATP + 4-amino-5-hydroxymethyl-2-methylpyrimidine  (intracellular)
   Genes: PPE_03734
   KEGG R03471

6. ATP:4-methyl-5-(2-hydroxyethyl)-thiazole 2-phosphotransferase, EC 2.7.1.50
   H(+) + ADP + 4-methyl-5-(2-phosphonatooxyethyl)thiazole(2-) <-> ATP + 5-(2-hydroxyethyl)-4-methylthiazole  (intracellular)
   Genes: PPE_03733 or MetaCyc_GH6J_3716_MONOMER
   KEGG R04448

7. Thiamin-triphosphate phosphohydrolase, EC 3.6.1.28
   Thiamin triphosphate + H2O <-> H(+) + Thiamine diphosphate + phosphate  (intracellular)
   Genes: PPE_02535
   KEGG R00618

8. ATP:thiamin-phosphate phosphotransferase, EC 2.7.4.16
   ATP + thiamine(1+) monophosphate(2-) <-> ADP + Thiamine diphosphate  (intracellular)
   KEGG R00617

9. glycine oxidase, EC 1.4.3.19
   2-iminoacetate <-> glycine  (intracellular)
   Genes: PPE_02542
   KEGG R07463

10. L-cysteine:[ThiI] sulfurtransferase, EC 2.8.1.7
   L-cysteine zwitterion + [Enzyme]-cysteine <-> L-alanine zwitterion + [Enzyme]-S-sulfanylcysteine  (intracellular)
   Genes: PPE_01542 or PPE_02187 or PPE_03156 or PPE_03582
   KEGG R07460

11. R07461
   [Enzyme]-S-sulfanylcysteine + C15813 <-> C15814  (intracellular)
   Genes: PPE_03155
   KEGG R07461

12. ATP:4-amino-2-methyl-5-phosphomethylpyrimidine phosphotransferase, EC 2.7.4.7
   2-Methyl-4-amino-5-hydroxymethylpyrimidine diphosphate + ADP <-> ATP + 4-amino-2-methyl-5-phosphonatomethylpyrimidine(2-)  (intracellular)
   Genes: PPE_03734 or MetaCyc_GH6J_3717_MONOMER or MetaCyc_GH6J_4093_MONOMER
   KEGG R04509

13. 2-methyl-4-amino-5-hydroxymethylpyrimidine-diphosphate:4-methyl-5-(2-phosphoethyl)-thiazole 2-methyl-4-aminopyridine-5-methenyltransferase, EC 2.5.1.3
   H(+) + 2-Methyl-4-amino-5-hydroxymethylpyrimidine diphosphate + 4-methyl-5-(2-phosphonatooxyethyl)thiazole(2-) <-> diphosphate(3-) + thiamine(1+) monophosphate(2-)  (intracellular)
   Genes: PPE_03735 or MetaCyc_GH6J_3718_MONOMER
   KEGG R03223

14. 1-Deoxy-D-xylulose-5-phosphate pyruvate-lyase (carboxylating), EC 2.2.1.7
   H(+) + pyruvate + D-glyceraldehyde 3-phosphate <-> CO(2) + 1-deoxy-D-xylulose 5-phosphate(2-)  (intracellular)
   Genes: PPE_02837 or MetaCyc_GH6J_2828_MONOMER
   KEGG R05636

Genes: PPE_02535, PPE_03732, PPE_02542, PPE_03155, PPE_01542, PPE_02187, PPE_03156, PPE_03582, PPE_00711, PPE_03733, MetaCyc_GH6J_3716_MONOMER, PPE_03734, MetaCyc_GH6J_3717_MONOMER, MetaCyc_GH6J_4093_MONOMER, PPE_03735, MetaCyc_GH6J_3718_MONOMER, PPE_02837, MetaCyc_GH6J_2828_MONOMER